One subsystem of AGORA2 Campylobacter coli 59 2, a genome-scale metabolic model of Campylobacter coli 59 2, version 2.01: 10 reactions and 13 genes.

1. Alanine Racemase, EC 5.1.1.1
   L-alanine <=> D-alanine  (cytosol)
   Genes: 887283.3.592.peg

2. D-alanine--D-alanine ligase (EC 6.3.2.4)
   2 D-alanine + ATP => ADP + D-Alanyl-D-alanine + H+ + phosphate  (cytosol)

3. N-Acetyl-L-Aspartate Amidohydrolase, EC 3.5.1.15
   N-acetyl-L-aspartate(2-) + H2O => Acetate + L-aspartate  (cytosol)
   Genes: CCO6_RS05450

4. Argininosuccinate Synthase, EC 6.3.4.5
   L-aspartate + ATP + L-citrulline => AMP + N(omega)-(L-Arginino)succinate + H+ + Diphosphate  (cytosol)
   Genes: 887283.3.1039_23.peg

5. Argininosuccinate Lyase, EC 4.3.2.1
   N(omega)-(L-Arginino)succinate <=> L-arginine + Fumarate  (cytosol)
   Genes: 887283.3.28_25.peg or 887283.3.616_26.peg or 887283.3.874_25.peg

6. L Aspartate ammonia ligase ADP forming
   L-aspartate + ATP + Ammonium <=> ADP + L-asparagine + H+ + phosphate  (cytosol)
   Genes: WP_002778292.1

7. L-Asparagine:hydroxylamine gamma-aspartyltransferase
   L-asparagine + H+ + Hydroxylamine <=> L-Aspartylhydroxamate + Ammonium  (cytosol)
   Genes: WP_002818659.1

8. L-Asparagine Amidohydrolase / Cyanoamino Acid Metabolism / Nitrogen Metabolism Ec:3.5.1.1 Ec:3.5.1.38
   L-asparagine + H2O => L-aspartate + Ammonium  (cytosol)
   Genes: 887283.3.880_15.peg

9. L-aspartase, EC 4.3.1.1
   L-aspartate => Fumarate + Ammonium  (cytosol)
   Genes: aspA or CCO6_RS01795

10. Aspartate Transaminase, EC 2.6.1.1
   2-Oxoglutarate + L-aspartate <=> L-glutamate + Oxaloacetate  (cytosol)
   Genes: 887283.3.500.peg or 887283.3.551.peg

Genes: 887283.3.592.peg, 887283.3.28_25.peg, 887283.3.616_26.peg, 887283.3.874_25.peg, 887283.3.1039_23.peg, WP_002778292.1, aspA, CCO6_RS01795, 887283.3.500.peg, 887283.3.551.peg, WP_002818659.1, CCO6_RS05450, 887283.3.880_15.peg

Subsystem: Alanine and aspartate metabolism